Pathway: Metabolic pathways - Pseudoxanthomonas suwonensis 11-1 (part 7 of 7)
KEGG pathway psu01100
Organism: Pseudoxanthomonas suwonensis 11-1 (Prokaryotes > Bacteria > other Gammaproteobacteria > Pseudoxanthomonas)
The steps and any description are KEGG's general ones. This genome's genes are matched to them by orthology.

[Further reactions]
- L-Glutamate 5-semialdehyde <=> L-Glutamate. L-Glutamate 5-semialdehyde + NAD+ + H2O <=> L-Glutamate + NADH + H+ (R00245, EC 1.2.1.88). Catalysed by RHH-type transcriptional regulator, proline utilization regulon repressor / proline dehydrogenase / delta 1-pyrroline-5-carboxylate dehydrogenase: Psesu_0170.
- 3'-Phosphoadenylyl sulfate <=> Adenylyl sulfate. 3'-Phosphoadenylyl sulfate + H2O <=> Adenylyl sulfate + Orthophosphate (R00508, EC 3.1.3.7). Catalysed by 3'(2'), 5'-bisphosphate nucleotidase: Psesu_2389.
- D-Galactose <=> D-Galactono-1,4-lactone. D-Galactose + NAD+ <=> D-Galactono-1,4-lactone + NADH + H+ (R01094, EC 1.1.1.48). Catalysed by D-galactose 1-dehydrogenase: Psesu_0880.
- D-Galactose <=> D-Galactono-1,4-lactone. D-Galactose + NADP+ <=> D-Galactono-1,4-lactone + NADPH + H+ (R01097, EC 1.1.1.48). Catalysed by D-galactose 1-dehydrogenase: Psesu_0880.
- Arabinan <=> L-Arabinose. Arabinan + H2O <=> Arabinan + L-Arabinose (R01762, EC 3.2.1.55). Catalysed by alpha-L-arabinofuranosidase: Psesu_0878, Psesu_1622.
- Lactose <=> alpha-D-Glucose + D-Galactose. Lactose + H2O <=> alpha-D-Glucose + D-Galactose (R01678, EC 3.2.1.23). Catalysed by beta-galactosidase: Psesu_2912.
- sn-Glycerol 3-phosphate <=> Glycerone phosphate. sn-Glycerol 3-phosphate + NAD+ <=> Glycerone phosphate + NADH + H+ (R00842, EC 1.1.1.94). Catalysed by glycerol-3-phosphate dehydrogenase (NAD(P)+): Psesu_0106.
- sn-Glycerol 3-phosphate <=> Glycerone phosphate. sn-Glycerol 3-phosphate + NADP+ <=> Glycerone phosphate + NADPH + H+ (R00844, EC 1.1.1.94). Catalysed by glycerol-3-phosphate dehydrogenase (NAD(P)+): Psesu_0106.
- 1-Organyl-2-lyso-sn-glycero-3-phosphocholine <=> 1-Radyl-2-acyl-sn-glycero-3-phosphocholine. 1-Radyl-2-acyl-sn-glycero-3-phosphocholine + H2O <=> 1-Organyl-2-lyso-sn-glycero-3-phosphocholine + Carboxylate (R07387, EC 3.1.1.4). Catalysed by phospholipase A1/A2: Psesu_1754.
- 1,2-Diacyl-sn-glycerol <=> Phosphatidate. ATP + 1,2-Diacyl-sn-glycerol <=> ADP + Phosphatidate (R02240, EC 2.7.1.107). Catalysed by diacylglycerol kinase (ATP): Psesu_0545.
- N-Acetyl-D-glucosamine 6-phosphate <=> D-Glucosamine 6-phosphate. N-Acetyl-D-glucosamine 6-phosphate + H2O <=> D-Glucosamine 6-phosphate + Acetate (R02059, EC 3.5.1.25). Catalysed by N-acetylglucosamine-6-phosphate deacetylase: Psesu_0211.
- 3-(Methylthio)propanoate <=> 1,2-Dihydroxy-5-(methylthio)pent-1-en-3-one. 1,2-Dihydroxy-5-(methylthio)pent-1-en-3-one + Oxygen <=> 3-(Methylthio)propanoate + Formate + CO (R07363, EC 1.13.11.53). Catalysed by 1,2-dihydroxy-3-keto-5-methylthiopentene dioxygenase: Psesu_1810.
- Phytic acid <=> D-myo-Inositol 1,2,4,5,6-pentakisphosphate. Phytic acid + H2O <=> D-myo-Inositol 1,2,4,5,6-pentakisphosphate + Orthophosphate (R03371, EC 3.1.3.8). Catalysed by 3-phytase: Psesu_1201.
- Globotriaosylceramide <=> Globoside. H2O + Globoside <=> N-Acetyl-D-galactosamine + Globotriaosylceramide (R05963, EC 3.2.1.52). Catalysed by hexosaminidase: Psesu_0205.
- GM3 <=> GM2. GM2 + H2O <=> GM3 + N-Acetyl-D-galactosamine (R06004, EC 3.2.1.52). Catalysed by hexosaminidase: Psesu_0205.
- 5-Dehydro-4-deoxy-D-glucuronate <=> (4S)-4,6-Dihydroxy-2,5-dioxohexanoate (R04383, EC 5.3.1.17). Catalysed by 4-deoxy-L-threo-5-hexosulose-uronate ketol-isomerase: Psesu_0018.
- CDP-diacylglycerol <=> Phosphatidylglycerophosphate. CDP-diacylglycerol + sn-Glycerol 3-phosphate <=> CMP + Phosphatidylglycerophosphate (R01801, EC 2.7.8.5). Catalysed by CDP-diacylglycerol---glycerol-3-phosphate 3-phosphatidyltransferase: Psesu_1324.
- Cardiolipin <=> Phosphatidylglycerol. 2 Phosphatidylglycerol <=> Cardiolipin + Glycerol (R07390, EC 2.7.8.-). Catalysed by cardiolipin synthase A/B: Psesu_0014, Psesu_2699.
- Cardiolipin <=> Phosphatidylglycerol. Phosphatidylglycerol + Phosphatidylethanolamine <=> Cardiolipin + Ethanolamine (R11062, EC 2.7.8.-). Catalysed by cardiolipin synthase C: Psesu_1882.
- D-Glucose 6-phosphate <=> D-Glucose. ATP + D-Glucose <=> ADP + D-Glucose 6-phosphate (R00299, EC 2.7.1.2). Catalysed by glucokinase: Psesu_0207, Psesu_1291.
- D-Glucose 6-phosphate <=> D-Fructose 6-phosphate (R00771, EC 5.3.1.9). Catalysed by glucose-6-phosphate isomerase: Psesu_1054.
- Lactosylceramide <=> Glucosylceramide. Lactosylceramide + H2O <=> Glucosylceramide + D-Galactose (R03355, EC 3.2.1.23). Catalysed by beta-galactosidase: Psesu_2912.
- Lactosylceramide sulfate <=> Gangliotriaosylceramide-II3 sulfate. Gangliotriaosylceramide-II3 sulfate + H2O <=> Lactosylceramide sulfate + N-Acetyl-D-galactosamine (R12963, EC 3.2.1.52). Catalysed by hexosaminidase: Psesu_0205.
- Glutathione <=> Cys-Gly. Glutathione + H2O <=> Cys-Gly + L-Glutamate (R00494, EC 3.4.19.13). Catalysed by gamma-glutamyltranspeptidase / glutathione hydrolase: Psesu_0447, Psesu_1196.
- Cys-Gly <=> Glycine + L-Cysteine. Cys-Gly + H2O <=> L-Cysteine + Glycine (R00899, EC 3.4.11.1). Catalysed by leucyl aminopeptidase: Psesu_2427, Psesu_2624.
- Glutathione <=> (5-L-Glutamyl)-L-amino acid. Glutathione + L-Amino acid <=> Cys-Gly + (5-L-Glutamyl)-L-amino acid (R01262, EC 2.3.2.2). Catalysed by gamma-glutamyltranspeptidase / glutathione hydrolase: Psesu_0447, Psesu_1196.
- Glutathione <=> R-S-Glutathione. RX + Glutathione <=> Halide + R-S-Glutathione (R03522, EC 2.5.1.18). Catalysed by glutathione S-transferase: Psesu_1009, Psesu_1444, Psesu_1756, Psesu_2279, Psesu_2688, Psesu_2714, Psesu_2973.
- R-S-Glutathione <=> R-S-Cysteinylglycine. R-S-Glutathione + H2O <=> R-S-Cysteinylglycine + L-Glutamate (R03916, EC 2.3.2.2). Catalysed by gamma-glutamyltranspeptidase / glutathione hydrolase: Psesu_0447, Psesu_1196.
- R-S-Cysteinylglycine <=> S-Substituted L-cysteine. R-S-Cysteinylglycine + H2O <=> S-Substituted L-cysteine + Glycine (R04951, EC 3.4.11.1). Catalysed by leucyl aminopeptidase: Psesu_2427, Psesu_2624.
- Glutathione disulfide <=> Glutathione. 2 Glutathione + NADP+ <=> Glutathione disulfide + NADPH + H+ (R00115, EC 1.8.1.7). Catalysed by glutathione reductase (NADPH): Psesu_2210.
- Glutathione disulfide <=> Glutathione. Hydrogen peroxide + 2 Glutathione <=> Glutathione disulfide + 2 H2O (R00274, EC 1.11.1.9). Catalysed by glutathione peroxidase: Psesu_1771.
- Glutathione disulfide <=> Glutathione. 2 Glutathione + ROOH <=> Glutathione disulfide + H2O + ROH (R12578, EC 1.11.1.27). Catalysed by glutaredoxin/glutathione-dependent peroxiredoxin: Psesu_1794.
- Peptide <=> L-Proline. Peptide + H2O <=> L-Proline + Peptide (R00135, EC 3.4.11.5). Catalysed by proline iminopeptidase: Psesu_2383.
- 4-Hydroxy-2-oxoglutarate <=> Glyoxylate. 4-Hydroxy-2-oxoglutarate <=> Pyruvate + Glyoxylate (R00470, EC 4.1.3.42). Catalysed by 2-dehydro-3-deoxyphosphogluconate aldolase / (4S)-4-hydroxy-2-oxoglutarate aldolase: Psesu_1288.
- L-Asparagine <=> L-Aspartate. L-Asparagine + H2O <=> L-Aspartate + Ammonia (R00485, EC 3.5.1.1). Catalysed by L-asparaginase: Psesu_2365; L-asparaginase / beta-aspartyl-peptidase: Psesu_0165.
- L-Asparagine <=> L-Aspartate. ATP + L-Aspartate + L-Glutamine + H2O <=> AMP + Diphosphate + L-Asparagine + L-Glutamate (R00578, EC 6.3.5.4). Catalysed by asparagine synthase (glutamine-hydrolysing): Psesu_0916, Psesu_1741.
- ITP <=> IMP. ITP + H2O <=> IMP + Diphosphate (R00720, EC 3.6.1.66). Catalysed by XTP/dITP diphosphohydrolase: Psesu_0533; nucleoside triphosphate diphosphatase: Psesu_0729.
- ITP <=> IDP. ATP + IDP <=> ADP + ITP (R00722, EC 2.7.4.6). Catalysed by nucleoside-diphosphate kinase: Psesu_1394.
- Ethanol <=> Acetaldehyde. Ethanol + NAD+ <=> Acetaldehyde + NADH + H+ (R00754, EC 1.1.1.1). Catalysed by S-(hydroxymethyl)glutathione dehydrogenase / alcohol dehydrogenase: Psesu_2747.
- D-Ribose <=> D-Ribose 5-phosphate. ATP + D-Ribose <=> ADP + D-Ribose 5-phosphate (R01051, EC 2.7.1.15). Catalysed by ribokinase: Psesu_0507.
- ADP-ribose <=> D-Ribose 5-phosphate. ADP-ribose + H2O <=> AMP + D-Ribose 5-phosphate (R01054, EC 3.6.1.13, 3.6.1.-). Catalysed by ADP-ribose diphosphatase: Psesu_2380; ADP compounds hydrolase: Psesu_2390.
- O-Acetyl-L-homoserine <=> L-Homocysteine. O-Acetyl-L-homoserine + Hydrogen sulfide <=> L-Homocysteine + Acetate (R01287, EC 2.5.1.49). Catalysed by O-acetylhomoserine (thiol)-lyase: Psesu_0573.
- 2-Oxosuccinamate <=> Oxaloacetate. 2-Oxosuccinamate + H2O <=> Oxaloacetate + Ammonia (R00348, EC 3.5.1.3). Catalysed by omega-amidase: Psesu_1275.
- 5-Methylcytosine <=> Thymine. 5-Methylcytosine + H2O <=> Thymine + Ammonia (R01411, EC 3.5.4.1). Catalysed by cytosine/creatinine deaminase: Psesu_0267.
- 1,4-beta-D-Xylan <=> D-Xylose. D-Xylose + 1,4-beta-D-Xylan <=> 1,4-beta-D-Xylan + H2O (R01433, EC 3.2.1.37). Catalysed by xylan 1,4-beta-xylosidase: Psesu_0027, Psesu_2924.
- D-Xylonate <=> 2-Dehydro-3-deoxy-D-xylonate. D-Xylonate <=> 2-Dehydro-3-deoxy-D-xylonate + H2O (R02429, EC 4.2.1.82). Catalysed by xylonate dehydratase: Psesu_2919.
- 2-Dehydro-3-deoxy-D-xylonate <=> 2,5-Dioxopentanoate. 2-Dehydro-3-deoxy-D-xylonate <=> 2,5-Dioxopentanoate + H2O (R09186, EC 4.2.1.141). Catalysed by 2-dehydro-3-deoxy-D-arabinonate dehydratase: Psesu_2921.
- D-Xylose <=> D-Xylulose (R01432, EC 5.3.1.5). Catalysed by xylose isomerase: Psesu_2930.
- Cob(I)alamin <=> Cobamide coenzyme. ATP + Cob(I)alamin <=> Triphosphate + Cobamide coenzyme (R01492, EC 2.5.1.17). Catalysed by cob(I)alamin adenosyltransferase: Psesu_0598.
- Deoxycytidine <=> dCMP. dCMP + H2O <=> Deoxycytidine + Orthophosphate (R01664, EC 3.1.3.5). Catalysed by 5'-nucleotidase: Psesu_1459; 5'/3'-nucleotidase: Psesu_0792.
- Pyridoxal <=> Pyridoxamine. Pyridoxamine + H2O + Oxygen <=> Pyridoxal + Ammonia + Hydrogen peroxide (R01710, EC 1.4.3.5). Catalysed by pyridoxamine 5'-phosphate oxidase: Psesu_0776.
- Pyridoxal <=> Pyridoxine. Pyridoxine + Oxygen <=> Pyridoxal + Hydrogen peroxide (R01711, EC 1.4.3.5). Catalysed by pyridoxamine 5'-phosphate oxidase: Psesu_0776.
- (R)-S-Lactoylglutathione <=> (R)-Lactate. (R)-S-Lactoylglutathione + H2O <=> Glutathione + (R)-Lactate (R01736, EC 3.1.2.6). Catalysed by hydroxyacylglutathione hydrolase: Psesu_2038.
- 2-Keto-D-gluconic acid <=> D-Gluconic acid. D-Gluconic acid + NADP+ <=> 2-Keto-D-gluconic acid + NADPH + H+ (R01739, EC 1.1.1.215). Catalysed by glyoxylate/hydroxypyruvate/2-ketogluconate reductase: Psesu_1948.
- O-Acetyl-L-homoserine <=> L-Homoserine. Acetyl-CoA + L-Homoserine <=> CoA + O-Acetyl-L-homoserine (R01776, EC 2.3.1.31). Catalysed by homoserine O-acetyltransferase/O-succinyltransferase: Psesu_0758, Psesu_1263.
- O-Acetyl-L-homoserine <=> L-Homocysteine. O-Acetyl-L-homoserine + Thiosulfate + Thioredoxin + H+ <=> L-Homocysteine + Sulfite + Thioredoxin disulfide + Acetate (R02026). Catalysed by cystathionine gamma-synthase: Psesu_0759, Psesu_2656; O-acetylhomoserine (thiol)-lyase: Psesu_0573.
- Arachidonate <=> Phosphatidylcholine. Phosphatidylcholine + H2O <=> 1-Acyl-sn-glycero-3-phosphocholine + Arachidonate (R01317, EC 3.1.1.4). Catalysed by phospholipase A1/A2: Psesu_1754.
- Nicotinamide-beta-riboside <=> Nicotinamide D-ribonucleotide. Nicotinamide D-ribonucleotide + H2O <=> Nicotinamide-beta-riboside + Orthophosphate (R02323, EC 3.1.3.5). Catalysed by 5'-nucleotidase: Psesu_1459; 5'/3'-nucleotidase: Psesu_0792.
- Nicotinamide D-ribonucleotide <=> NAD+. NAD+ + H2O <=> AMP + Nicotinamide D-ribonucleotide (R00103, EC 3.6.1.22, 3.6.1.9). Catalysed by NAD+ diphosphatase: Psesu_0392; nucleoside triphosphate diphosphatase: Psesu_0729.
- Nicotinamide D-ribonucleotide <=> NAD+. ATP + Nicotinamide D-ribonucleotide <=> Diphosphate + NAD+ (R00137, EC 2.7.7.18). Catalysed by nicotinate-nucleotide adenylyltransferase: Psesu_2234.
- Nicotinamide D-ribonucleotide <=> Nicotinate D-ribonucleotide. Nicotinamide D-ribonucleotide + H2O <=> Nicotinate D-ribonucleotide + Ammonia (R02322, EC 3.5.1.42). Catalysed by nicotinamide-nucleotide amidase: Psesu_1015.
- Deoxyuridine <=> dUMP. ATP + Deoxyuridine <=> ADP + dUMP (R02099, EC 2.7.1.21). Catalysed by thymidine kinase: Psesu_2901.
- Deoxyuridine <=> dUMP. dUMP + H2O <=> Deoxyuridine + Orthophosphate (R02102, EC 3.1.3.5). Catalysed by 5'-nucleotidase: Psesu_1459; 5'/3'-nucleotidase: Psesu_0792.
- (R)-S-Lactoylglutathione <=> Methylglyoxal. (R)-S-Lactoylglutathione <=> Glutathione + Methylglyoxal (R02530, EC 4.4.1.5). Catalysed by lactoylglutathione lyase: Psesu_2658.
- N-Trimethyl-2-aminoethylphosphonate <=> CMP-N-trimethyl-2-aminoethylphosphonate. CTP + N-Trimethyl-2-aminoethylphosphonate <=> Diphosphate + CMP-N-trimethyl-2-aminoethylphosphonate (R02590, EC 2.7.7.15). Catalysed by choline-phosphate cytidylyltransferase: Psesu_0662.
- beta-D-Fructose 6-phosphate <=> alpha-D-Glucose 6-phosphate. alpha-D-Glucose 6-phosphate <=> beta-D-Fructose 6-phosphate (R02740, EC 5.3.1.9). Catalysed by glucose-6-phosphate isomerase: Psesu_1054.
- 2-Deoxy-D-ribose 5-phosphate <=> Deoxyribose. 2-Deoxy-D-ribose 5-phosphate + ADP <=> Deoxyribose + ATP (R02750, EC 2.7.1.15). Catalysed by ribokinase: Psesu_0507.
- 3-Oxoacyl-[acyl-carrier protein] <=> (3R)-3-Hydroxyacyl-[acyl-carrier protein]. (3R)-3-Hydroxyacyl-[acyl-carrier protein] + NADP+ <=> 3-Oxoacyl-[acyl-carrier protein] + NADPH + H+ (R02767, EC 1.1.1.100). Catalysed by 3-oxoacyl-[acyl-carrier protein] reductase: Psesu_1574, Psesu_2003, Psesu_2788.
- (3R)-3-Hydroxyacyl-[acyl-carrier protein] <=> trans-2,3-Dehydroacyl-[acyl-carrier protein]. (3R)-3-Hydroxyacyl-[acyl-carrier protein] <=> trans-2,3-Dehydroacyl-[acyl-carrier protein] + H2O (R10208, EC 4.2.1.59). Catalysed by 3-hydroxyacyl-[acyl-carrier protein] dehydratase / trans-2-decenoyl-[acyl-carrier protein] isomerase: Psesu_2478; 3-hydroxyacyl-[acyl-carrier-protein] dehydratase: Psesu_0789.
- UDP-N-acetylmuramoyl-L-alanyl-gamma-D-glutamyl-L-lysine <=> UDPMurNAc(oyl-L-Ala-D-gamma-Glu-L-Lys-D-Ala-D-Ala). ATP + UDP-N-acetylmuramoyl-L-alanyl-gamma-D-glutamyl-L-lysine + D-Alanyl-D-alanine <=> ADP + Orthophosphate + UDPMurNAc(oyl-L-Ala-D-gamma-Glu-L-Lys-D-Ala-D-Ala) (R04573, EC 6.3.2.10). Catalysed by UDP-N-acetylmuramoyl-tripeptide--D-alanyl-D-alanine ligase: Psesu_0636.
- UDPMurNAc(oyl-L-Ala-D-gamma-Glu-L-Lys-D-Ala-D-Ala) <=> MurAc(oyl-L-Ala-D-gamma-Glu-L-Lys-D-Ala-D-Ala)-diphospho-undecaprenol. UDPMurNAc(oyl-L-Ala-D-gamma-Glu-L-Lys-D-Ala-D-Ala) + di-trans,poly-cis-Undecaprenyl phosphate <=> UMP + MurAc(oyl-L-Ala-D-gamma-Glu-L-Lys-D-Ala-D-Ala)-diphospho-undecaprenol (R05629, EC 2.7.8.13). Catalysed by phospho-N-acetylmuramoyl-pentapeptide-transferase: Psesu_0637.
- MurAc(oyl-L-Ala-D-gamma-Glu-L-Lys-D-Ala-D-Ala)-diphospho-undecaprenol <=> Undecaprenyl-diphospho-N-acetylmuramoyl-(N-acetylglucosamine)-L-alanyl-gamma-D-glutamyl-L-lysyl-D-alanyl-D-alanine. MurAc(oyl-L-Ala-D-gamma-Glu-L-Lys-D-Ala-D-Ala)-diphospho-undecaprenol + UDP-N-acetyl-alpha-D-glucosamine <=> Undecaprenyl-diphospho-N-acetylmuramoyl-(N-acetylglucosamine)-L-alanyl-gamma-D-glutamyl-L-lysyl-D-alanyl-D-alanine + UDP (R05662, EC 2.4.1.227). Catalysed by UDP-N-acetylglucosamine--N-acetylmuramyl-(pentapeptide) pyrophosphoryl-undecaprenol N-acetylglucosamine transferase: Psesu_0639.
- XTP <=> Xanthosine 5'-phosphate. XTP + H2O <=> Xanthosine 5'-phosphate + Diphosphate (R02720, EC 3.6.1.66). Catalysed by XTP/dITP diphosphohydrolase: Psesu_0533.
- Pantetheine <=> Pantetheine 4'-phosphate. ATP + Pantetheine <=> ADP + Pantetheine 4'-phosphate (R02971, EC 2.7.1.33). Catalysed by type III pantothenate kinase: Psesu_2533.
- UDP-N-acetylmuramoyl-L-alanine <=> UDP-N-acetylmuramate. ATP + UDP-N-acetylmuramate + L-Alanine <=> ADP + Orthophosphate + UDP-N-acetylmuramoyl-L-alanine (R03193, EC 6.3.2.8). Catalysed by UDP-N-acetylmuramate--alanine ligase: Psesu_0640.
- O-Acetyl-L-homoserine <=> L-Cystathionine. O-Acetyl-L-homoserine + L-Cysteine <=> L-Cystathionine + Acetate (R03217, EC 2.5.1.48). Catalysed by cystathionine gamma-synthase: Psesu_0759, Psesu_2656.
- 3'-AMP <=> Adenosine. 3'-AMP + H2O <=> Adenosine + Orthophosphate (R01562, EC 3.1.3.6). Catalysed by 5'/3'-nucleotidase: Psesu_0792.
- 3'-UMP <=> Uridine. 3'-UMP + H2O <=> Uridine + Orthophosphate (R01877, EC 3.1.3.6). Catalysed by 5'/3'-nucleotidase: Psesu_0792.
- Carbamate <=> Carbamoyl phosphate. ATP + Carbamate <=> ADP + Carbamoyl phosphate (R01395, EC 6.3.5.5). Catalysed by carbamoyl-phosphate synthase large subunit: Psesu_1765; carbamoyl-phosphate synthase small subunit: Psesu_1766.
- L-Selenocysteine <=> L-Alanine + Hydrogen selenide. L-Selenocysteine + Reduced acceptor <=> Hydrogen selenide + L-Alanine + Acceptor (R03599, EC 4.4.1.16). Catalysed by cysteine desulfurase / selenocysteine lyase: Psesu_1096.
- Linoleate <=> Phosphatidylcholine. Phosphatidylcholine + H2O <=> 1-Acyl-sn-glycero-3-phosphocholine + Linoleate (R07064, EC 3.1.1.4). Catalysed by phospholipase A1/A2: Psesu_1754.
- Glutaminyl-tRNA <=> L-Glutamine. ATP + L-Glutamine + tRNA(Gln) <=> AMP + Diphosphate + Glutaminyl-tRNA (R03652, EC 6.1.1.18). Catalysed by glutaminyl-tRNA synthetase: Psesu_2408.
- Phylloquinone <=> Phylloquinol. Phylloquinone + NADH + H+ <=> Phylloquinol + NAD+ (R03816, EC 1.6.5.2). Catalysed by NAD(P)H dehydrogenase (quinone): Psesu_2363.
- 3'-CMP <=> Cytidine. 3'-CMP + H2O <=> Cytidine + Orthophosphate (R02370, EC 3.1.3.6). Catalysed by 5'/3'-nucleotidase: Psesu_0792.
- 3-Hydroxyisovaleryl-CoA <=> 3-Methylcrotonyl-CoA. 3-Hydroxyisovaleryl-CoA <=> 3-Methylcrotonyl-CoA + H2O (R04137, EC 4.2.1.17). Catalysed by 3-hydroxyacyl-CoA dehydrogenase / enoyl-CoA hydratase / 3-hydroxybutyryl-CoA epimerase: Psesu_1994.
- Globoside <=> alpha-D-Galactosyl-(1->4)-beta-D-galactosyl-(1->4)-beta-D-glucosyl-(1<->1)-ceramide. alpha-D-Galactosyl-(1->4)-beta-D-galactosyl-(1->4)-beta-D-glucosyl-(1<->1)-ceramide + N-Acetyl-D-galactosamine <=> Globoside + H2O (R04184, EC 3.2.1.52). Catalysed by hexosaminidase: Psesu_0205.
- (2S,3S)-3-Hydroxy-2-methylbutanoyl-CoA <=> 2-Methylacetoacetyl-CoA. (2S,3S)-3-Hydroxy-2-methylbutanoyl-CoA + NAD+ <=> 2-Methylacetoacetyl-CoA + NADH + H+ (R04203, EC 1.1.1.35). Catalysed by 3-hydroxyacyl-CoA dehydrogenase / enoyl-CoA hydratase / 3-hydroxybutyryl-CoA epimerase: Psesu_1994.
- (2S,3S)-3-Hydroxy-2-methylbutanoyl-CoA <=> 2-Methylbut-2-enoyl-CoA. (2S,3S)-3-Hydroxy-2-methylbutanoyl-CoA <=> 2-Methylbut-2-enoyl-CoA + H2O (R04204, EC 4.2.1.17). Catalysed by 3-hydroxyacyl-CoA dehydrogenase / enoyl-CoA hydratase / 3-hydroxybutyryl-CoA epimerase: Psesu_1994.
- N-Acetyl-D-galactosaminyl-(N-acetylneuraminyl)-D-galactosyl-D-glucosylceramide <=> GM3. N-Acetyl-D-galactosaminyl-(N-acetylneuraminyl)-D-galactosyl-D-glucosylceramide + H2O <=> GM3 + N-Acetyl-D-galactosamine (R04586, EC 3.2.1.52). Catalysed by hexosaminidase: Psesu_0205.
- Phenylpropanoate <=> cis-3-(Carboxy-ethyl)-3,5-cyclo-hexadiene-1,2-diol. Phenylpropanoate + Oxygen + NADH + H+ <=> cis-3-(Carboxy-ethyl)-3,5-cyclo-hexadiene-1,2-diol + NAD+ (R06782, EC 1.14.12.19). Catalysed by 3-phenylpropionate/trans-cinnamate dioxygenase ferredoxin component: Psesu_1094.
- Se-Methyl-L-selenocysteine <=> Methaneselenol. Se-Methyl-L-selenocysteine + H2O <=> Pyruvate + Ammonia + Methaneselenol (R09366, EC 4.4.1.1). Catalysed by cystathionine gamma-lyase: Psesu_2462.
- L-Selenocysteine <=> L-Selenocystathionine. O-Phosphorylhomoserine + L-Selenocysteine <=> L-Selenocystathionine + Orthophosphate (R04944, EC 2.5.1.48). Catalysed by cystathionine gamma-synthase: Psesu_0759, Psesu_2656.
- L-Selenocystathionine <=> Selenohomocysteine. L-Selenocystathionine + H2O <=> Selenohomocysteine + Ammonia + Pyruvate (R04941, EC 4.4.1.13). Catalysed by cysteine-S-conjugate beta-lyase: Psesu_0626.
- Selenohomocysteine <=> L-Selenomethionine. Selenohomocysteine + 5-Methyltetrahydropteroyltri-L-glutamate <=> L-Selenomethionine + Tetrahydropteroyltri-L-glutamate (R09365, EC 2.1.1.13, 2.1.1.14). Catalysed by 5-methyltetrahydrofolate--homocysteine methyltransferase: Psesu_1798, Psesu_1799; 5-methyltetrahydropteroyltriglutamate--homocysteine methyltransferase: Psesu_2487.
- L-Selenomethionine <=> Methaneselenol. L-Selenomethionine + H2O <=> Methaneselenol + Ammonia + 2-Oxobutanoate (R04770, EC 4.4.1.1). Catalysed by cystathionine gamma-lyase: Psesu_2462.
- L-Selenomethionine <=> Selenomethionyl-tRNA(Met). ATP + L-Selenomethionine + tRNA(Met) <=> AMP + Diphosphate + Selenomethionyl-tRNA(Met) (R04773, EC 6.1.1.10). Catalysed by methionyl-tRNA synthetase: Psesu_1969.
- L-Selenocysteine <=> L-Selenocystathionine. O-Succinyl-L-homoserine + L-Selenocysteine <=> L-Selenocystathionine + Succinate (R04946, EC 2.5.1.48). Catalysed by cystathionine gamma-synthase: Psesu_0759, Psesu_2656.
- GA2 <=> Lactosylceramide. GA2 + H2O <=> Lactosylceramide + N-Acetyl-D-galactosamine (R03492, EC 3.2.1.52). Catalysed by hexosaminidase: Psesu_0205.
- Guanosine 3'-phosphate <=> Guanosine. Guanosine 3'-phosphate + H2O <=> Guanosine + Orthophosphate (R02148, EC 3.1.3.6). Catalysed by 5'/3'-nucleotidase: Psesu_0792.
- trans-3-Chloroallyl aldehyde <=> trans-3-Chloro-2-propene-1-ol. trans-3-Chloro-2-propene-1-ol + NAD+ <=> trans-3-Chloroallyl aldehyde + NADH + H+ (R05233, EC 1.1.1.1). Catalysed by S-(hydroxymethyl)glutathione dehydrogenase / alcohol dehydrogenase: Psesu_2747.
- cis-3-Chloroallyl aldehyde <=> cis-3-Chloro-2-propene-1-ol. cis-3-Chloro-2-propene-1-ol + NAD+ <=> cis-3-Chloroallyl aldehyde + NADH + H+ (R05234, EC 1.1.1.1). Catalysed by S-(hydroxymethyl)glutathione dehydrogenase / alcohol dehydrogenase: Psesu_2747.
- cis-2-Chloro-4-carboxymethylenebut-2-en-1,4-olide <=> 2-Chloromaleylacetate. cis-2-Chloro-4-carboxymethylenebut-2-en-1,4-olide + H2O <=> 2-Chloromaleylacetate (R05511, EC 3.1.1.45). Catalysed by carboxymethylenebutenolidase: Psesu_1959.
- 1-(1-Alkenyl)-sn-glycero-3-phosphoethanolamine <=> O-1-Alk-1-enyl-2-acyl-sn-glycero-3-phosphoethanolamine. O-1-Alk-1-enyl-2-acyl-sn-glycero-3-phosphoethanolamine + H2O <=> 1-(1-Alkenyl)-sn-glycero-3-phosphoethanolamine + Carboxylate (R07379, EC 3.1.1.4). Catalysed by phospholipase A1/A2: Psesu_1754.
- 4-Fluoromuconolactone <=> 2-Maleylacetate. 4-Fluoromuconolactone + H2O <=> 2-Maleylacetate + Hydrofluoric acid (R08121, EC 3.1.1.45). Catalysed by carboxymethylenebutenolidase: Psesu_1959.
- Linamarin <=> Acetone cyanohydrin. Linamarin + H2O <=> Acetone cyanohydrin + beta-D-Glucose (R10040, EC 3.2.1.21). Catalysed by beta-glucosidase: Psesu_0070, Psesu_1579, Psesu_2561, Psesu_2923.
- (S)-2-Aminobutanoate <=> gamma-L-Glutamyl-L-2-aminobutyrate. ATP + L-Glutamate + (S)-2-Aminobutanoate <=> ADP + Orthophosphate + gamma-L-Glutamyl-L-2-aminobutyrate (R10993, EC 6.3.2.2). Catalysed by glutamate---cysteine ligase: Psesu_2751.
- gamma-L-Glutamyl-L-2-aminobutyrate <=> Ophthalmate. ATP + gamma-L-Glutamyl-L-2-aminobutyrate + Glycine <=> ADP + Orthophosphate + Ophthalmate (R10994, EC 6.3.2.3). Catalysed by glutathione synthase: Psesu_2400.
- H. pylori KDO2-lipid IVA <=> Stearoyl-KDO2-lipid IVA. Octadecanoyl-[acyl-carrier protein] + H. pylori KDO2-lipid IVA <=> Stearoyl-KDO2-lipid IVA + Acyl-carrier protein (R12193, EC 2.3.1.-). Catalysed by Kdo2-lipid IVA lauroyltransferase/acyltransferase: Psesu_0428, Psesu_2886.
- UDP-N-acetylmuramoyl-L-alanine <=> UDP-N-acetyl-alpha-D-muramoyl-L-alanyl-L-glutamate. ATP + UDP-N-acetylmuramoyl-L-alanine + L-Glutamate <=> ADP + Orthophosphate + UDP-N-acetyl-alpha-D-muramoyl-L-alanyl-L-glutamate (R12272, EC 6.3.2.53). Catalysed by UDP-N-acetylmuramoyl-L-alanine---L-glutamate ligase: Psesu_0813.
- UDP-N-acetyl-alpha-D-muramoyl-L-alanyl-L-glutamate <=> UDP-N-acetylmuramoyl-L-alanyl-D-glutamate. ATP + UDP-N-acetyl-alpha-D-muramoyl-L-alanyl-L-glutamate + H2O <=> AMP + Diphosphate + UDP-N-acetylmuramoyl-L-alanyl-D-glutamate (R12271, EC 5.1.1.23). Catalysed by UDP-N-acetyl-alpha-D-muramoyl-L-alanyl-L-glutamate epimerase: Psesu_0812.
- Daidzin <=> Daidzein. Daidzin + H2O <=> Daidzein + beta-D-Glucose (R13051, EC 3.2.1.21). Catalysed by beta-glucosidase: Psesu_0070, Psesu_1579, Psesu_2561, Psesu_2923.
- Acyl-[acyl-carrier protein] + Malonyl-[acyl-carrier protein] <=> 3-Oxoacyl-[acyl-carrier protein] + CO2 + Acyl-carrier protein (R02768, EC 2.3.1.179, 2.3.1.41). Catalysed by 3-oxoacyl-[acyl-carrier-protein] synthase I: Psesu_2479, Psesu_2784; 3-oxoacyl-[acyl-carrier-protein] synthase II: Psesu_2001.

[Other genes on the map]
- Psesu_0343: cytochrome c oxidase, cbb3-type, subunit I [K00404; EC 7.1.1.9]
- Psesu_0342: cytochrome c oxidase, cbb3-type, subunit II [K00405]
- Psesu_0340: cytochrome c oxidase, cbb3-type, subunit III [K00406]
- Psesu_0341: hypothetical protein [K00407]
- Psesu_0829: ubiquinol-cytochrome c reductase, iron-sulfur subunit [K00411; EC 7.1.1.8]
- Psesu_0830: Cytochrome b/b6 domain [K00412]
- Psesu_0831: cytochrome c1 [K00413]
- Psesu_2892: fatty acid desaturase [K00507; EC 1.14.19.1]
- Psesu_0314: ATP synthase F0, A subunit [K02108]
- Psesu_0316: ATP synthase F0, B subunit [K02109]
- Psesu_0315: ATP synthase F0, C subunit [K02110]
- Psesu_0318: ATP synthase F1, alpha subunit [K02111; EC 7.1.2.2, 7.2.2.1]
- Psesu_0320: ATP synthase F1, beta subunit [K02112; EC 7.1.2.2, 7.2.2.1]
- Psesu_0317: ATP synthase F1, delta subunit [K02113]
- Psesu_0321: ATP synthase F1, epsilon subunit [K02114]
- Psesu_0319: ATP synthase F1, gamma subunit [K02115]
- Psesu_0177: cytochrome c oxidase assembly protein CtaG/Cox11 [K02258]
- Psesu_0175: cytochrome c oxidase, subunit I [K02274; EC 7.1.1.9]
- Psesu_0174: cytochrome c oxidase, subunit II [K02275; EC 7.1.1.9]
- Psesu_1407: cytochrome c oxidase, subunit II [K02275; EC 7.1.1.9]
- Psesu_0178: cytochrome c oxidase subunit III [K02276; EC 7.1.1.9]
- Psesu_1306: cytochrome o ubiquinol oxidase, subunit III [K02299]
- Psesu_1305: cytochrome o ubiquinol oxidase subunit IV [K02300]
- Psesu_0634: Peptidoglycan glycosyltransferase [K03587; EC 3.4.16.4]
- Psesu_0748: monofunctional biosynthetic peptidoglycan transglycosylase [K03814; EC 2.4.99.28]
- Psesu_2767: NADH dehydrogenase (ubiquinone) [K03885; EC 1.6.5.9]
- Psesu_0541: penicillin-binding protein 1B [K05365; EC 2.4.99.28, 3.4.16.4]
- Psesu_0698: penicillin-binding protein, 1A family [K05366; EC 2.4.99.28, 3.4.16.4]
- Psesu_1795: penicillin-binding protein 1C [K05367; EC 2.4.99.28]
- Psesu_0276: penicillin-binding protein 2 [K05515; EC 3.4.16.4]
- Psesu_0280: Beta-lactamase [K07258; EC 3.4.16.4]
- Psesu_2141: peptidase M15B and M15C DD-carboxypeptidase VanY/endolysin [K07260; EC 3.4.17.14]
- Psesu_1408: cytochrome c oxidase, subunit I [K15408; EC 7.1.1.9]
- Psesu_2986: N-acylglucosamine 2-epimerase [K29027; EC 5.3.1.7]

[Modules complete in this genome]
- Serine biosynthesis, glycerate-3P => serine (M00020)
- Shikimate pathway, phosphoenolpyruvate + erythrose-4P => chorismate (M00022)
- Tryptophan biosynthesis, chorismate => tryptophan (M00023)
- Phenylalanine biosynthesis, chorismate => phenylpyruvate => phenylalanine (M00024)
- Tyrosine biosynthesis, chorismate => HPP => tyrosine (M00025)
- Riboflavin biosynthesis, plants and bacteria, GTP => riboflavin/FMN/FAD (M00125)
- Tetrahydrofolate biosynthesis, GTP => THF (M00126)
- Histidine biosynthesis, PRPP => histidine (M00026)
- Ornithine biosynthesis, glutamate => ornithine (M00028)
- Methionine degradation (M00035)
- De novo purine biosynthesis, PRPP + glutamine => IMP (M00048)
- Adenine ribonucleotide biosynthesis, IMP => ADP,ATP (M00049)
- Guanine ribonucleotide biosynthesis, IMP => GDP,GTP (M00050)
- Pyrimidine ribonucleotide biosynthesis, UMP => UDP/UTP,CDP/CTP (M00052)
- Cytochrome c oxidase, cbb3-type (M00156)
- Deoxyribonucleotide biosynthesis, ADP/GDP/CDP/UDP => dATP/dGTP/dCTP/dUTP (M00053)
- Methionine salvage pathway (M00034)
- beta-Oxidation, acyl-CoA synthesis (M00086)
- Glucuronate degradation, glucuronate => pyruvate + glyceraldehyde-3P (M00061)
- CMP-KDO biosynthesis, ribulose-5P => CMP-KDO (M00063)
- Cysteine biosynthesis, homocysteine + serine => cysteine (M00338)
- Tyrosine degradation, tyrosine => homogentisate (M00044)
- Histidine degradation, histidine => N-formiminoglutamate => glutamate (M00045)
- NADH:quinone oxidoreductase, prokaryotes (M00144)
- Succinate dehydrogenase, prokaryotes (M00149)
- Citrate cycle, first carbon oxidation, oxaloacetate => 2-oxoglutarate (M00010)
- Citrate cycle, second carbon oxidation, 2-oxoglutarate => oxaloacetate (M00011)
- Glyoxylate cycle (M00012)
- Glycolysis, core module involving three-carbon compounds (M00002)
- Pentose phosphate pathway (Pentose phosphate cycle) (M00004)
- PRPP biosynthesis, ribose-5P => PRPP (M00005)
- Pentose phosphate pathway, oxidative phase, glucose-6P => ribulose-5P (M00006)
- Glycolysis (Embden-Meyerhof pathway), glucose => pyruvate (M00001)
- Glutathione biosynthesis, glutamate => glutathione (M00118)
- Pentose phosphate pathway, non-oxidative phase, fructose-6P => ribose-5P (M00007)
- Entner-Doudoroff pathway, glucose-6P => glyceraldehyde-3P + pyruvate (M00008)
- Citrate cycle (TCA cycle, Krebs cycle) (M00009)
- Proline biosynthesis, glutamate => proline (M00015)
- Lysine biosynthesis, succinyl-DAP pathway, aspartate => lysine (M00016)
- Methionine biosynthesis, aspartate => homoserine => methionine (M00017)
- Threonine biosynthesis, aspartate => homoserine => threonine (M00018)
- Coenzyme A biosynthesis, pantothenate => CoA (M00120)
- Heme biosynthesis, plants and bacteria, glutamate => heme (M00121)
- Biotin biosynthesis, pimeloyl-ACP/CoA => biotin (M00123)
- Assimilatory sulfate reduction, sulfate => H2S (M00176)
- Cytochrome bc1 complex respiratory unit (M00151)
- Cytochrome c oxidase, prokaryotes (M00155)
- UDP-Glc biosynthesis, Glc => UDP-Glc (M00549)
- Galactonate degradation, De Ley-Doudoroff pathway, galactonate => glycerate-3P (M00552)
- Glycine cleavage system (M00621)
- Cytochrome o ubiquinol oxidase (M00417)
- Assimilatory nitrate reduction, nitrate => ammonia (M00531)
- F-type ATPase, prokaryotes and chloroplasts (M00157)
- Leucine biosynthesis, 2-oxoisovalerate => 2-oxoisocaproate (M00432)
- Fatty acid biosynthesis, initiation (M00082)
- Fatty acid biosynthesis, elongation (M00083)
- CAM (Crassulacean acid metabolism), dark (M00168)
- Pyruvate oxidation, pyruvate => acetyl-CoA (M00307)
- beta-Oxidation (M00087)
- Phosphatidylethanolamine (PE) biosynthesis, PA => PS => PE (M00093)
- Siroheme biosynthesis, glutamyl-tRNA => siroheme (M00846)
- dTDP-L-Rha biosynthesis, Glc-1P => dTDP-L-Rha (M00793)
- Arginine biosynthesis, glutamate => acetylcitrulline => arginine (M00845)
- Lipoic acid biosynthesis, plants and bacteria, octanoyl-ACP => dihydrolipoyl-E2/H (M00881)
- Molybdenum cofactor biosynthesis, GTP => molybdenum cofactor (M00880)
- Pyrimidine deoxyribonucleotide biosynthesis, UDP => dTTP (M00938)
- Proline degradation, proline => glutamate (M00970)
- UDP-GlcNAc biosynthesis, prokaryotes, Fru-6P => UDP-GlcNAc (M00909)
- UDP-MurNAc biosynthesis, Fru-6P => UDP-MurNAc (M00995)
- PreQ1 biosynthesis, GTP => 7-Aminomethyl-7-deazaguanine (M00988)
- UDP-GlcA/GalA biosynthesis, UDP-Glc => UDP-GlcA => UDP-GalA (M00999)
- UDP-MurNAc biosynthesis, anhMurNAc => UDP-MurNAc (M00996)
- Methylcitrate cycle (M00982)
- GDP-Man biosynthesis, Fru-6P => GDP-Man (M01000)

[Related pathways]
- Glycolysis / Gluconeogenesis; Citrate cycle (TCA cycle); Pentose phosphate pathway; Pentose and glucuronate interconversions; Fructose and mannose metabolism; Galactose metabolism; Ascorbate and aldarate metabolism; Fatty acid biosynthesis; Fatty acid degradation; Ubiquinone and other terpenoid-quinone biosynthesis; Oxidative phosphorylation; Arginine biosynthesis; Purine metabolism; Pyrimidine metabolism; Alanine, aspartate and glutamate metabolism; Glycine, serine and threonine metabolism; Monobactam biosynthesis; Cysteine and methionine metabolism; Valine, leucine and isoleucine degradation; Valine, leucine and isoleucine biosynthesis; Lysine biosynthesis; Lysine degradation; Penicillin and cephalosporin biosynthesis; Arginine and proline metabolism; Carbapenem biosynthesis; Histidine metabolism; Tyrosine metabolism; Phenylalanine metabolism; Chlorocyclohexane and chlorobenzene degradation; Benzoate degradation; Fluorobenzoate degradation; Tryptophan metabolism; Phenylalanine, tyrosine and tryptophan biosynthesis; Novobiocin biosynthesis; beta-Alanine metabolism; Taurine and hypotaurine metabolism; Selenocompound metabolism; Cyanoamino acid metabolism; D-Amino acid metabolism; Glutathione metabolism; Starch and sucrose metabolism; Other glycan degradation; Amino sugar and nucleotide sugar metabolism; Streptomycin biosynthesis; Polyketide sugar unit biosynthesis; Acarbose and validamycin biosynthesis; Lipopolysaccharide biosynthesis; Biosynthesis of various nucleotide sugars; Exopolysaccharide biosynthesis; Peptidoglycan biosynthesis; Teichoic acid biosynthesis; Glycerolipid metabolism; Inositol phosphate metabolism; Glycerophospholipid metabolism; Ether lipid metabolism; alpha-Linolenic acid metabolism; Sphingolipid metabolism; Pyruvate metabolism; Toluene degradation; Chloroalkane and chloroalkene degradation; Naphthalene degradation; Glyoxylate and dicarboxylate metabolism; Nitrotoluene degradation; Propanoate metabolism; Styrene degradation; Butanoate metabolism; C5-Branched dibasic acid metabolism; One carbon pool by folate; Methane metabolism; Carbon fixation by Calvin cycle; Other carbon fixation pathways; Thiamine metabolism; Riboflavin metabolism; Vitamin B6 metabolism; Nicotinate and nicotinamide metabolism; Pantothenate and CoA biosynthesis; Biotin metabolism; Lipoic acid metabolism; Folate biosynthesis; Porphyrin metabolism; Terpenoid backbone biosynthesis; Pinene, camphor and geraniol degradation; Nitrogen metabolism; Sulfur metabolism; Caprolactam degradation; Degradation of flavonoids; Steroid degradation; Biosynthesis of various plant secondary metabolites; Biosynthesis of unsaturated fatty acids
